A KEGG organism pathway
Organism: Anoxybacillus sp. B2M1 (Prokaryotes > Bacteria > Bacilli > Anoxybacillus)
Projected from a reference pathway through KEGG orthologs, so not all of it need apply to this organism.

Reaction sequence 1
Step 1: Acetyl-CoA <=> Acetyl phosphate. Acetyl-CoA + Orthophosphate <=> CoA + Acetyl phosphate (R00230, EC 2.3.1.8). Catalysed by phosphate acetyltransferase: pta (GFC28_2764).
Step 2: Acetyl phosphate <=> Acetate. ATP + Acetate <=> ADP + Acetyl phosphate (R00315, EC 2.7.2.1). Catalysed by acetate kinase: ackA (GFC28_3389).

Further reactions
L-Glutamate => 2-Oxoglutarate. L-Glutamate + NAD+ + H2O <=> 2-Oxoglutarate + Ammonia + NADH + H+ (R00243, EC 1.4.1.2). Catalysed by glutamate dehydrogenase: gudB (GFC28_113).
Taurine + Pyruvate <=> Sulfoacetaldehyde + L-Alanine (R05652, EC 2.6.1.77). Catalysed by taurine-pyruvate aminotransferase: GFC28_986.
L-Alanine <=> Pyruvate. L-Alanine + NAD+ + H2O <=> Pyruvate + Ammonia + NADH + H+ (R00396, EC 1.4.1.1). Catalysed by alanine dehydrogenase: ald (GFC28_2749), ald (GFC28_3398).

This pathway is Taurine and hypotaurine metabolism - Anoxybacillus sp. B2M1.
KEGG pathway anm00430
Class: Metabolism > Metabolism of other amino acids

Modules complete in this genome
Phosphate acetyltransferase-acetate kinase pathway, acetyl-CoA => acetate (M00579)
